One subsystem of AGORA2 Staphylococcus aureus M0045, a genome-scale metabolic model of Staphylococcus aureus M0045, version 2.01: 3 reactions and 1 gene.

1. salicylate,NADH:oxygen oxidoreductase, EC 1.14.13.1
   4-Hydroxymethylsalicylate + 2 proton + Nicotinamide adenine dinucleotide - reduced + O2 => 4-Hydroxymethylcatechol + Carbon dioxide + Water + Nicotinamide adenine dinucleotide  (cytosol)
   Genes: SWI_RS07470
   MetaNetX MNXR74932

2. salicylate,NADH:oxygen oxidoreductase, EC 1.14.13.1
   2 proton + m-Cresotic acid + Nicotinamide adenine dinucleotide - reduced + O2 => 4-Methylcatechol + Carbon dioxide + Water + Nicotinamide adenine dinucleotide  (cytosol)
   Genes: SWI_RS07470
   MetaNetX MNXR60327

3. salicylate,NADH:oxygen oxidoreductase, EC 1.14.13.1
   3-Methylsalicylate + 2 proton + Nicotinamide adenine dinucleotide - reduced + O2 => 3-Methylcatechol + Carbon dioxide + Water + Nicotinamide adenine dinucleotide  (cytosol)
   Genes: SWI_RS07470
   MetaNetX MNXR60320

Subsystem: Naphthalene degradation